C_acetobutylicum (DriesClose/Validation-PaRMMoSaHN): oleate biosynthesis IV (anaerobic)
Organism: an organism or community that the file does not name
57 reactions and 10 genes.

reaction | equation | compartment | EC | gene rule | PMID
Dodecanoyl-[acyl-carrier protein]:malonyl-CoA C-acyltransferase(decarboxylating, oxoacyl- and enoyl-reducing) | H+ + NADH + (2E)-Dodecenoyl-[acp] → NAD + Dodecanoyl-ACP | cytosol | 1.3.1.9 | BCPNCO_02550 or BCPNCO_18240 or BCPNCO_18245 | -
dodecanoyl-[acyl-carrier-protein]:malonyl-[acyl-carrier-protein] C-acyltransferase (decarboxylating) | H+ + Dodecanoyl-ACP + Malonyl-acyl-carrierprotein- → CO2 + 3-oxotetradecanoyl-acp + ACP | cytosol | 2.3.1.179, 2.3.1.41 | BCPNCO_10345 or BCPNCO_18235 or BCPNCO_18240 or BCPNCO_18245 or BCPNCO_18260 or BCPNCO_19560 | -
(3R)-3-Hydroxytetradecanoyl-[acyl-carrier-protein]:NADP+ oxidoreductase | NADP + HMA ⇌ H+ + NADPH + 3-oxotetradecanoyl-acp | cytosol | 2.3.1.85, 2.3.1.86 | BCPNCO_02035 or BCPNCO_13265 or BCPNCO_18240 or BCPNCO_18245 | -
(3R)-3-Hydroxybutanoyl-[acyl-carrier-protein] hydro-lyase | (R)-3-Hydroxybutanoyl-[acyl-carrier protein] → H2O + But-2-enoyl-[acyl-carrier protein] | cytosol | 4.2.1.59, 4.2.1.58, 4.2.1.60, 4.2.1.61 | BCPNCO_18225 | -
Butyryl-[acyl-carrier protein]:malonyl-CoA C-acyltransferase(decarboxylating, oxoacyl- and enoyl-reducing) | H+ + NADH + But-2-enoyl-[acyl-carrier protein] → NAD + Butyryl-ACP | cytosol | 1.3.1.9 | BCPNCO_02550 or BCPNCO_18240 or BCPNCO_18245 | -
butyryl-[acyl-carrier protein]:malonyl-[acyl-carrier-protein] C-acyltransferase (decarboxylating) | H+ + Butyryl-ACP + Malonyl-acyl-carrierprotein- → CO2 + 3-Oxohexanoyl-[acp] + ACP | cytosol | 2.3.1.179, 2.3.1.41 | BCPNCO_10345 or BCPNCO_18235 or BCPNCO_18240 or BCPNCO_18245 or BCPNCO_18260 or BCPNCO_19560 | -
(3R)-3-Hydroxyhexanoyl-[acyl-carrier-protein]:NADP+ oxidoreductase | NADP + D-3-Hydroxyhexanoyl-[acp] ⇌ H+ + NADPH + 3-Oxohexanoyl-[acp] | cytosol | 2.3.1.85, 2.3.1.86 | BCPNCO_02035 or BCPNCO_13265 or BCPNCO_18240 or BCPNCO_18245 | -
3-hydroxyacyl-[acyl-carrier-protein] dehydratase (n-C4:0) | (R)-3-Hydroxyacyl-[acyl-carrier protein] ⇌ H2O + But-2-enoyl-[acyl-carrier protein] | cytosol | 4.2.1.59, 4.2.1.58, 4.2.1.60, 4.2.1.61 | BCPNCO_18225 | -
(3R)-3-Hydroxybutanoyl-[acyl-carrier-protein] hydro-lyase | D-3-Hydroxyhexanoyl-[acp] ⇌ H2O + (2E)-Hexenoyl-[acp] | cytosol | 2.3.1.85, 2.3.1.86 | BCPNCO_18225 or BCPNCO_18240 or BCPNCO_18245 | -
Hexanoyl-[acyl-carrier protein]:malonyl-CoA C-acyltransferase(decarboxylating, oxoacyl- and enoyl-reducing) | H+ + NADH + (2E)-Hexenoyl-[acp] → NAD + Hexanoyl-ACP | cytosol | 1.3.1.9 | BCPNCO_02550 or BCPNCO_18240 or BCPNCO_18245 | -
hexanoyl-[acyl-carrier protein]:malonyl-[acyl-carrier-protein] C-acyltransferase (decarboxylating) | H+ + Hexanoyl-ACP + Malonyl-acyl-carrierprotein- → CO2 + 3-oxooctanoyl-acp + ACP | cytosol | 2.3.1.179, 2.3.1.41 | BCPNCO_10345 or BCPNCO_18235 or BCPNCO_18240 or BCPNCO_18245 or BCPNCO_18260 or BCPNCO_19560 | -
(3R)-3-Hydroxyoctanoyl-[acyl-carrier-protein]:NADP+ oxidoreductase | NADP + (R)-3-Hydroxyoctanoyl-[acyl-carrier protein] ⇌ H+ + NADPH + 3-oxooctanoyl-acp | cytosol | 2.3.1.85, 2.3.1.86 | BCPNCO_02035 or BCPNCO_13265 or BCPNCO_18240 or BCPNCO_18245 | -
(3R)-3-Hydroxypalmitoyl-[acyl-carrier-protein] hydro-lyase | R-3-hydroxypalmitoyl-acyl-carrierprotein- ⇌ H2O + (2E)-Hexadecenoyl-[acp] | cytosol | 2.3.1.85, 2.3.1.86 | BCPNCO_18225 or BCPNCO_18240 or BCPNCO_18245 | -
Hexadecanoyl-[acyl-carrier protein]:malonyl-CoA C-acyltransferase(decarboxylating, oxoacyl- and enoyl-reducing) | H+ + NADH + (2E)-Hexadecenoyl-[acp] → NAD + hexadecanoyl-acp | cytosol | 1.3.1.9 | BCPNCO_02550 or BCPNCO_18240 or BCPNCO_18245 | -
trans hexadecenoyl-[acp] reductase | H+ + NADH + (2E)-Hexadecenoyl-[acp] → NAD + Palmitoyl-ACP | cytosol | 1.3.1.9 | BCPNCO_02550 | -
3-oxoacyl-[acyl-carrier-protein] synthase (n-C18:0) | H+ + Malonyl-acyl-carrierprotein- + Palmitoyl-ACP → CO2 + ACP + 3-Oxooctadecanoyl-[acyl-carrier protein] | cytosol | 2.3.1.179, 2.3.1.41 | BCPNCO_10345 or BCPNCO_18235 or BCPNCO_19560 | -
3-oxoacyl-[acyl-carrier-protein] reductase (n-C18:0) | H+ + NADPH + 3-Oxooctadecanoyl-[acyl-carrier protein] ⇌ NADP + R-3-Hydroxyoctadecanoyl-acyl-carrierprotein- | cytosol | 1.1.1.100 | BCPNCO_02035 or BCPNCO_13265 | -
3-hydroxyacyl-[acyl-carrier-protein] dehydratase (n-C18:0) | R-3-Hydroxyoctadecanoyl-acyl-carrierprotein- → H2O + trans-octadec-2-enoyl-[acyl-carrier protein] | cytosol | 4.2.1.59, 4.2.1.58, 4.2.1.60, 4.2.1.61 | BCPNCO_18225 | -
(3R)-3-Hydroxybutanoyl-[acyl-carrier-protein] hydro-lyase | (R)-3-Hydroxyoctanoyl-[acyl-carrier protein] → H2O + (2E)-Octenoyl-[acp] | cytosol | 2.3.1.85, 2.3.1.86 | BCPNCO_18225 or BCPNCO_18240 or BCPNCO_18245 | -
Octanoyl-[acyl-carrier protein]:malonyl-CoA C-acyltransferase(decarboxylating, oxoacyl- and enoyl-reducing) | H+ + NADH + (2E)-Octenoyl-[acp] → NAD + Octanoyl-ACP | cytosol | 1.3.1.9 | BCPNCO_02550 or BCPNCO_18240 or BCPNCO_18245 | -
Octanoyl-[acyl-carrier protein]:malonyl-[acyl-carrier-protein] C-acyltransferase (decarboxylating) | H+ + Octanoyl-ACP + Malonyl-acyl-carrierprotein- → CO2 + 3-oxodecanoyl-acp + ACP | cytosol | 2.3.1.179, 2.3.1.41 | BCPNCO_10345 or BCPNCO_18235 or BCPNCO_18240 or BCPNCO_18245 or BCPNCO_18260 or BCPNCO_19560 | -
(3R)-3-Hydroxydecanoyl-[acyl-carrier-protein]:NADP+ oxidoreductase | H+ + NADPH + 3-oxodecanoyl-acp → NADP + (R)-3-Hydroxydecanoyl-[acyl-carrier protein] | cytosol | 2.3.1.85, 2.3.1.86 | BCPNCO_02035 or BCPNCO_13265 or BCPNCO_18240 or BCPNCO_18245 | -
(3R)-3-Hydroxybutanoyl-[acyl-carrier-protein] hydro-lyase | (R)-3-Hydroxydecanoyl-[acyl-carrier protein] ⇌ H2O + (2E)-Decenoyl-[acp] | cytosol | 2.3.1.85, 2.3.1.86 | BCPNCO_18225 or BCPNCO_18240 or BCPNCO_18245 | -
Decanoyl-[acyl-carrier protein]:malonyl-CoA C-acyltransferase(decarboxylating, oxoacyl- and enoyl-reducing) | H+ + NADH + (2E)-Decenoyl-[acp] → NAD + Decanoyl-ACP | cytosol | 1.3.1.9 | BCPNCO_02550 or BCPNCO_18240 or BCPNCO_18245 | -
Decanoyl-[acyl-carrier protein]:malonyl-[acyl-carrier-protein] C-acyltransferase (decarboxylating) | H+ + Decanoyl-ACP + Malonyl-acyl-carrierprotein- → CO2 + 3-oxododecanoyl-acp + ACP | cytosol | 2.3.1.179, 2.3.1.41 | BCPNCO_10345 or BCPNCO_18235 or BCPNCO_18240 or BCPNCO_18245 or BCPNCO_18260 or BCPNCO_19560 | -
(3R)-3-Hydroxydodecanoyl-[acyl-carrier-protein]:NADP+ oxidoreductase | NADP + D-3-Hydroxydodecanoyl-[acp] ⇌ H+ + NADPH + 3-oxododecanoyl-acp | cytosol | 2.3.1.85, 2.3.1.86 | BCPNCO_02035 or BCPNCO_13265 or BCPNCO_18240 or BCPNCO_18245 | -
(3R)-3-Hydroxypalmitoyl-[acyl-carrier-protein] hydro-lyase | HMA ⇌ H2O + (2E)-Tetradecenoyl-[acp] | cytosol | 2.3.1.85, 2.3.1.86 | BCPNCO_18225 or BCPNCO_18240 or BCPNCO_18245 | -
Tetradecanoyl-[acyl-carrier protein]:malonyl-CoA C-acyltransferase(decarboxylating, oxoacyl- and enoyl-reducing) | H+ + NADH + (2E)-Tetradecenoyl-[acp] → NAD + Myristoyl-ACP | cytosol | 1.3.1.9 | BCPNCO_02550 or BCPNCO_18240 or BCPNCO_18245 | -
Tetradecanoyl-[acyl-carrier protein]:malonyl-[acyl-carrier-protein] C-acyltransferase (decarboxylating) | H+ + Myristoyl-ACP + Malonyl-acyl-carrierprotein- → CO2 + 3-oxohexadecanoyl-acp + ACP | cytosol | 2.3.1.179, 2.3.1.41 | BCPNCO_10345 or BCPNCO_18235 or BCPNCO_18240 or BCPNCO_18245 or BCPNCO_18260 or BCPNCO_19560 | -
(3R)-3-Hydroxypalmitoyl-[acyl-carrier-protein]:NADP+ oxidoreductase | NADP + R-3-hydroxypalmitoyl-acyl-carrierprotein- ⇌ H+ + NADPH + 3-oxohexadecanoyl-acp | cytosol | 2.3.1.85, 2.3.1.86 | BCPNCO_02035 or BCPNCO_13265 or BCPNCO_18240 or BCPNCO_18245 | -
(3R)-3-Hydroxybutanoyl-[acyl-carrier protein]:NADP+ oxidoreductase | NADP + (R)-3-Hydroxybutanoyl-[acyl-carrier protein] ⇌ H+ + NADPH + Acetoacetyl-ACP | cytosol | 2.3.1.85, 2.3.1.86 | BCPNCO_02035 or BCPNCO_13265 or BCPNCO_18240 or BCPNCO_18245 | -
acyl-[acyl-carrier-protein]:NAD+ oxidoreductase | H+ + NADH + trans-2,3-Dehydroacyl-[acyl-carrier protein] → NAD + Acyl-[acyl-carrier protein] | cytosol | 1.3.1.9 | BCPNCO_02550 | -
(3R)-3-Hydroxypalmitoyl-[acyl-carrier protein] hydro-lyase | R-3-hydroxypalmitoyl-acyl-carrierprotein- ⇌ H2O + 2-Hexadecenoyl-[acyl-carrier protein] | cytosol | 4.2.1.59, 4.2.1.58, 4.2.1.60, 4.2.1.61 | BCPNCO_18225 | -
rxn07579 | H+ + NADH + (2E)-Octadecenoyl-[acp] → NAD + Stearoyl-[acyl-carrier protein] | cytosol | 1.3.1.9 | BCPNCO_02550 | -
3-oxoacyl-[acyl-carrier-protein] synthase (n-C12:1) | H+ + Malonyl-acyl-carrierprotein- + cis-dec-3-enoyl-[acyl-carrier protein] → CO2 + ACP + 3-oxo-cis-dodec-5-enoyl-[acyl-carrier protein] | cytosol | 2.3.1.179, 2.3.1.41 | BCPNCO_10345 or BCPNCO_18235 or BCPNCO_19560 | -
3-oxoacyl-[acyl-carrier-protein] reductase (n-C12:1) | H+ + NADPH + 3-oxo-cis-dodec-5-enoyl-[acyl-carrier protein] ⇌ NADP + (R)-3-hydroxy-cis-dodec-5-enoyl-[acyl-carrier protein] | cytosol | 1.1.1.100 | BCPNCO_02035 or BCPNCO_13265 | -
3-hydroxyacyl-[acyl-carrier-protein] dehydratase (n-C12:1) | (R)-3-hydroxy-cis-dodec-5-enoyl-[acyl-carrier protein] → H2O + trans-3-cis-5-dodecenoyl-[acyl-carrier protein] | cytosol | 4.2.1.59, 4.2.1.58, 4.2.1.60, 4.2.1.61 | BCPNCO_18225 | -
enoyl-[acyl-carrier-protein] reductase (NADH) (n-C12:1) | H+ + NADH + trans-3-cis-5-dodecenoyl-[acyl-carrier protein] ⇌ NAD + cis-dodec-5-enoyl-[acyl-carrier protein] | cytosol | 1.3.1.9 | BCPNCO_02550 | -
3-oxoacyl-[acyl-carrier-protein] synthase (n-C14:1) | H+ + Malonyl-acyl-carrierprotein- + cis-dodec-5-enoyl-[acyl-carrier protein] → CO2 + ACP + 3-oxo-cis-myristol-7-eoyl-[acyl-carrier protein] | cytosol | 2.3.1.179, 2.3.1.41 | BCPNCO_10345 or BCPNCO_18235 or BCPNCO_19560 | -
3-oxoacyl-[acyl-carrier-protein] reductase (n-C14:1) | H+ + NADPH + 3-oxo-cis-myristol-7-eoyl-[acyl-carrier protein] ⇌ NADP + (R)-3-hydroxy-cis-myristol-7-eoyl-[acyl-carrier protein] | cytosol | 1.1.1.100 | BCPNCO_02035 or BCPNCO_13265 | -
3-hydroxyacyl-[acyl-carrier-protein] dehydratase (n-C14:1) | (R)-3-hydroxy-cis-myristol-7-eoyl-[acyl-carrier protein] → H2O + trans-3-cis-7-myristoleoyl-[acyl-carrier protein] | cytosol | 4.2.1.59, 4.2.1.58, 4.2.1.60, 4.2.1.61 | BCPNCO_18225 | -
enoyl-[acyl-carrier-protein] reductase (NADH) (n-C14:1) | H+ + NADH + trans-3-cis-7-myristoleoyl-[acyl-carrier protein] ⇌ NAD + Tetradecenoyl-ACP | cytosol | 1.3.1.9 | BCPNCO_02550 | -
3-oxoacyl-[acyl-carrier-protein] synthase (n-C16:1) | H+ + Malonyl-acyl-carrierprotein- + Tetradecenoyl-ACP → CO2 + ACP + 3-oxo-cis-palm-9-eoyl-[acyl-carrier protein] | cytosol | 2.3.1.179, 2.3.1.41 | BCPNCO_10345 or BCPNCO_18235 or BCPNCO_19560 | -
3-oxoacyl-[acyl-carrier-protein] reductase (n-C16:1) | H+ + NADPH + 3-oxo-cis-palm-9-eoyl-[acyl-carrier protein] ⇌ NADP + (R)-3-hydroxy-cis-palm-9-eoyl-[acyl-carrier protein] | cytosol | 1.1.1.100 | BCPNCO_02035 or BCPNCO_13265 | -
3-hydroxyacyl-[acyl-carrier-protein] dehydratase (n-C16:1) | (R)-3-hydroxy-cis-palm-9-eoyl-[acyl-carrier protein] → H2O + trans-3-cis-9-palmitoleoyl-[acyl-carrier protein] | cytosol | 4.2.1.59, 4.2.1.58, 4.2.1.60, 4.2.1.61 | BCPNCO_18225 | -
enoyl-[acyl-carrier-protein] reductase (NADH) (n-C16:1) | H+ + NADH + trans-3-cis-9-palmitoleoyl-[acyl-carrier protein] ⇌ NAD + Hexadecenoyl-ACP | cytosol | 1.3.1.9 | BCPNCO_02550 | -
3-oxoacyl-[acyl-carrier-protein] synthase (n-C18:1) | H+ + Malonyl-acyl-carrierprotein- + Hexadecenoyl-ACP → CO2 + ACP + 3-oxo-cis-vacc-11-enoyl-[acyl-carrier protein] | cytosol | 2.3.1.179, 2.3.1.41 | BCPNCO_10345 or BCPNCO_18235 or BCPNCO_19560 | -
3-oxoacyl-[acyl-carrier-protein] reductase (n-C18:1) | H+ + NADPH + 3-oxo-cis-vacc-11-enoyl-[acyl-carrier protein] ⇌ NADP + (R)-3-hydroxy-cis-vacc-11-enoyl-[acyl-carrier protein] | cytosol | 1.1.1.100 | BCPNCO_02035 or BCPNCO_13265 | -
3-hydroxyacyl-[acyl-carrier-protein] dehydratase (n-C18:1) | (R)-3-hydroxy-cis-vacc-11-enoyl-[acyl-carrier protein] → H2O + trans-3-cis-11-vacceoyl-[acyl-carrier protein] | cytosol | 4.2.1.59, 4.2.1.58, 4.2.1.60, 4.2.1.61 | BCPNCO_18225 | -
enoyl-[acyl-carrier-protein] reductase (NADH) (n-C18:1) | H+ + NADH + trans-3-cis-11-vacceoyl-[acyl-carrier protein] ⇌ NAD + Octadecenoyl-ACP | cytosol | 1.3.1.9 | BCPNCO_02550 | -
b-ketoacyl synthetase (Iso-C14:0) | 12 H+ + 8 NADPH + 4 Malonyl-acyl-carrierprotein- + Iso-C6:0 ACP → 4 H2O + 4 CO2 + 8 NADP + 4 ACP + Iso-C14:0 ACP | cytosol | 2.3.1.179, 2.3.1.41 | BCPNCO_10345 or BCPNCO_18235 or BCPNCO_19560 | -
b-ketoacyl synthetase (Iso-C15:0) | 12 H+ + 8 NADPH + 4 Malonyl-acyl-carrierprotein- + Iso-C7:0 ACP → 4 H2O + 4 CO2 + 8 NADP + 4 ACP + iso-C15:0 ACP | cytosol | 2.3.1.179, 2.3.1.41 | BCPNCO_10345 or BCPNCO_18235 or BCPNCO_19560 | -
b-ketoacyl synthetase (C15:0) | 15 H+ + 10 NADPH + 5 Malonyl-acyl-carrierprotein- + Fatty Acid (n-C5:0 ACP) → 5 H2O + 5 CO2 + 10 NADP + 5 ACP + pentadecanoyl-ACP (n-C15:0ACP) | cytosol | 2.3.1.179, 2.3.1.41 | BCPNCO_10345 or BCPNCO_18235 or BCPNCO_19560 | -
b-ketoacyl synthetase (Iso-C16:0) | 15 H+ + 10 NADPH + 5 Malonyl-acyl-carrierprotein- + Iso-C6:0 ACP → 5 H2O + 5 CO2 + 10 NADP + 5 ACP + Iso-C16:0 ACP | cytosol | 2.3.1.179, 2.3.1.41 | BCPNCO_10345 or BCPNCO_18235 or BCPNCO_19560 | -
b-ketoacyl synthetase (C17:0) | 18 H+ + 12 NADPH + 6 Malonyl-acyl-carrierprotein- + Fatty Acid (n-C5:0 ACP) → 6 H2O + 6 CO2 + 12 NADP + 6 ACP + heptadecanoyl-ACP (n-C17:0ACP) | cytosol | 2.3.1.179, 2.3.1.41 | BCPNCO_10345 or BCPNCO_18235 or BCPNCO_19560 | -
MALONYL-ACPDECARBOX-RXN | H+ + Malonyl-acyl-carrierprotein- → CO2 + Acetyl-ACP | cytosol | 2.3.1.179, 2.3.1.41 | BCPNCO_10345 or BCPNCO_18235 or BCPNCO_19560 | -
Acyl-[acyl-carrier-protein]:malonyl-[acyl-carrier-protein] C-acyltransferase (decarboxylating) | H+ + Malonyl-acyl-carrierprotein- + Acetyl-ACP → CO2 + Acetoacetyl-ACP + ACP | cytosol | 2.3.1.179, 2.3.1.41 | BCPNCO_10345 or BCPNCO_18235 or BCPNCO_18240 or BCPNCO_18245 or BCPNCO_18260 or BCPNCO_19560 | -

Genes: BCPNCO_02550, BCPNCO_18240, BCPNCO_18245, BCPNCO_18225, BCPNCO_02035, BCPNCO_13265, BCPNCO_10345, BCPNCO_18235, BCPNCO_18260, BCPNCO_19560